# Degradation of aromatic compounds - Paraburkholderia terrae
KEGG pathway pter01220
Organism: Paraburkholderia terrae (Prokaryotes > Bacteria > Betaproteobacteria > Paraburkholderia)
Projected from a reference pathway through KEGG orthologs, so not all of it need apply to this organism.
Class: Pathway map

## Benzoate degradation, benzoate => catechol / methylbenzoate => methylcatechol (module M00551, complete in this genome)
(1) Benzoate => (1R,6S)-1,6-Dihydroxycyclohexa-2,4-diene-1-carboxylate. Benzoate + NADH + H+ + Oxygen <=> (1R,6S)-1,6-Dihydroxycyclohexa-2,4-diene-1-carboxylate + NAD+ (R05621, EC 1.14.12.10). Catalysed by benzoate/toluate 1,2-dioxygenase subunit alpha: C2L65_18560; benzoate/toluate 1,2-dioxygenase subunit beta: benB (C2L65_18565); benzoate/toluate 1,2-dioxygenase reductase component: C2L65_18570.
(2) (1R,6S)-1,6-Dihydroxycyclohexa-2,4-diene-1-carboxylate => Catechol. (1R,6S)-1,6-Dihydroxycyclohexa-2,4-diene-1-carboxylate + NAD+ <=> Catechol + NADH + CO2 + H+ (R00813, EC 1.3.1.25). Catalysed by dihydroxycyclohexadiene carboxylate dehydrogenase: benD (C2L65_18575).
(3) New starting compound: Toluate => cis-1,2-Dihydroxy-4-methylcyclohexa-3,5-diene-1-carboxylate. Toluate + Oxygen + NADH + H+ <=> cis-1,2-Dihydroxy-4-methylcyclohexa-3,5-diene-1-carboxylate + NAD+ (R05290, EC 1.14.12.-). Catalysed by benzoate/toluate 1,2-dioxygenase subunit alpha: C2L65_18560; benzoate/toluate 1,2-dioxygenase subunit beta: benB; benzoate/toluate 1,2-dioxygenase reductase component: C2L65_18570.
(4) cis-1,2-Dihydroxy-4-methylcyclohexa-3,5-diene-1-carboxylate => 4-Methylcatechol. cis-1,2-Dihydroxy-4-methylcyclohexa-3,5-diene-1-carboxylate + NAD+ <=> 4-Methylcatechol + CO2 + NADH + H+ (R05292, EC 1.3.1.67). Catalysed by dihydroxycyclohexadiene carboxylate dehydrogenase: benD.
(5) New starting compound: o-Toluate => 1,2-Dihydroxy-6-methylcyclohexa-3,5-dienecarboxylate. o-Toluate + Oxygen + NADH + H+ <=> 1,2-Dihydroxy-6-methylcyclohexa-3,5-dienecarboxylate + NAD+ (R05428, EC 1.14.12.-). Catalysed by benzoate/toluate 1,2-dioxygenase subunit alpha: C2L65_18560; benzoate/toluate 1,2-dioxygenase subunit beta: benB; benzoate/toluate 1,2-dioxygenase reductase component: C2L65_18570.
(6) 1,2-Dihydroxy-6-methylcyclohexa-3,5-dienecarboxylate => 2,3-Dihydroxytoluene. 1,2-Dihydroxy-6-methylcyclohexa-3,5-dienecarboxylate + NAD+ <=> 2,3-Dihydroxytoluene + NADH + CO2 + H+ (R05314, EC 1.3.1.68). Catalysed by dihydroxycyclohexadiene carboxylate dehydrogenase: benD.
(7) New starting compound: m-Methylbenzoate => 1,6-Dihydroxy-5-methylcyclohexa-2,4-dienecarboxylate. m-Methylbenzoate + NADH + Oxygen + H+ <=> 1,6-Dihydroxy-5-methylcyclohexa-2,4-dienecarboxylate + NAD+ (R05665, EC 1.14.12.-). Catalysed by benzoate/toluate 1,2-dioxygenase subunit alpha: C2L65_18560; benzoate/toluate 1,2-dioxygenase subunit beta: benB; benzoate/toluate 1,2-dioxygenase reductase component: C2L65_18570.
(8) 1,6-Dihydroxy-5-methylcyclohexa-2,4-dienecarboxylate => 2,3-Dihydroxytoluene. 1,6-Dihydroxy-5-methylcyclohexa-2,4-dienecarboxylate + NAD+ <=> 2,3-Dihydroxytoluene + CO2 + NADH + H+ (R05309, EC 1.3.1.-). Catalysed by dihydroxycyclohexadiene carboxylate dehydrogenase: benD.

## Homoprotocatechuate degradation, homoprotocatechuate => 2-oxohept-3-enedioate (module M00533, complete in this genome)
(1) 3,4-Dihydroxyphenylacetate => 2-Hydroxy-5-carboxymethylmuconate semialdehyde. 3,4-Dihydroxyphenylacetate + Oxygen <=> 2-Hydroxy-5-carboxymethylmuconate semialdehyde (R03303, EC 1.13.11.15). Catalysed by 3,4-dihydroxyphenylacetate 2,3-dioxygenase: hpaD (C2L65_32270).
(2) 2-Hydroxy-5-carboxymethylmuconate semialdehyde => 5-Carboxymethyl-2-hydroxymuconate. 2-Hydroxy-5-carboxymethylmuconate semialdehyde + NAD+ + H2O <=> 5-Carboxymethyl-2-hydroxymuconate + NADH + H+ (R04418, EC 1.2.1.60). Catalysed by 5-carboxymethyl-2-hydroxymuconic-semialdehyde dehydrogenase: hpaE (C2L65_32265).
(3) 5-Carboxymethyl-2-hydroxymuconate <=> 5-Carboxy-2-oxohept-3-enedioate (R04379, EC 5.3.3.10). Catalysed by 5-carboxymethyl-2-hydroxymuconate isomerase: C2L65_32275.
(4) 5-Carboxy-2-oxohept-3-enedioate => 2-Hydroxyhepta-2,4-dienedioate. 5-Carboxy-2-oxohept-3-enedioate <=> 2-Hydroxyhepta-2,4-dienedioate + CO2 (R04380, EC 4.1.1.68). Catalysed by 5-oxopent-3-ene-1,2,5-tricarboxylate decarboxylase / 2-hydroxyhepta-2,4-diene-1,7-dioate isomerase: C2L65_32255, C2L65_32260.
(5) 2-Hydroxyhepta-2,4-dienedioate => 2-Oxohept-3-enedioate. 2-Oxohept-3-enedioate <=> 2-Hydroxyhepta-2,4-dienedioate (R04134, EC 5.3.3.-). Catalysed by 5-oxopent-3-ene-1,2,5-tricarboxylate decarboxylase / 2-hydroxyhepta-2,4-diene-1,7-dioate isomerase: C2L65_32255, C2L65_32260.

## Catechol ortho-cleavage, catechol => 3-oxoadipate (module M00568, complete in this genome)
(1) Catechol => cis,cis-Muconate. Catechol + Oxygen <=> cis,cis-Muconate (R00817, EC 1.13.11.1). Catalysed by catechol 1,2-dioxygenase: catA (C2L65_16975), catA (C2L65_18555), C2L65_38565.
(2) cis,cis-Muconate <=> (S)-5-Oxo-2,5-dihydrofuran-2-acetate (R06989, EC 5.5.1.1). Catalysed by muconate cycloisomerase: C2L65_16970, C2L65_18545.
(3) (S)-5-Oxo-2,5-dihydrofuran-2-acetate <=> 2-Oxo-2,3-dihydrofuran-5-acetate (R06990, EC 5.3.3.4). Catalysed by muconolactone D-isomerase: catC (C2L65_16980), catC (C2L65_18540).
(4) 2-Oxo-2,3-dihydrofuran-5-acetate => 3-Oxoadipate. 2-Oxo-2,3-dihydrofuran-5-acetate + H2O <=> 3-Oxoadipate (R02991, EC 3.1.1.24). Catalysed by 3-oxoadipate enol-lactonase: C2L65_01060, pcaD (C2L65_17665), C2L65_39060, C2L65_39175.

## Benzene degradation, benzene => catechol (module M00548, complete in this genome)
(1) Benzene => Phenol. Benzene + Oxygen + NADH + H+ <=> Phenol + NAD+ + H2O (R10042, EC 1.14.13.244). Catalysed by phenol/toluene 2-monooxygenase (NADH) P3/A3: C2L65_07820; phenol/toluene 2-monooxygenase (NADH) P1/A1: C2L65_07810; phenol/toluene 2-monooxygenase (NADH) P2/A2: C2L65_07815; phenol/toluene 2-monooxygenase (NADH) P4/A4: C2L65_07825; phenol/toluene 2-monooxygenase (NADH) P5/A5: C2L65_07830; phenol/toluene 2-monooxygenase (NADH) P0/A0: C2L65_07805.
(2) Phenol => Catechol. Phenol + Oxygen + NADH + H+ <=> Catechol + NAD+ + H2O (R10043, EC 1.14.13.244). Catalysed by phenol/toluene 2-monooxygenase (NADH) P3/A3: C2L65_07820; phenol/toluene 2-monooxygenase (NADH) P1/A1: C2L65_07810; phenol/toluene 2-monooxygenase (NADH) P2/A2: C2L65_07815; phenol/toluene 2-monooxygenase (NADH) P4/A4: C2L65_07825; phenol/toluene 2-monooxygenase (NADH) P5/A5: C2L65_07830; phenol/toluene 2-monooxygenase (NADH) P0/A0: C2L65_07805.

## Catechol meta-cleavage, catechol => acetyl-CoA / 4-methylcatechol => propanoyl-CoA (module M00569, partly present)
(1) Catechol => 2-Hydroxymuconate semialdehyde. Reaction R00816. No gene is listed for this step.
(2) 2-Hydroxymuconate semialdehyde => 2-Hydroxymuconate. 2-Hydroxymuconate semialdehyde + NAD+ + H2O <=> 2-Hydroxymuconate + NADH + H+ (R02762, EC 1.2.1.85). Catalysed by aminomuconate-semialdehyde/2-hydroxymuconate-6-semialdehyde dehydrogenase: C2L65_38870.
(3) 2-Hydroxymuconate <=> gamma-Oxalocrotonate (R03966, EC 5.3.2.6). Catalysed by 4-oxalocrotonate tautomerase: C2L65_07075, C2L65_21045, C2L65_29990, C2L65_37945, C2L65_37950, C2L65_38005.
(4) gamma-Oxalocrotonate => 2-Hydroxy-2,4-pentadienoate. gamma-Oxalocrotonate <=> 2-Hydroxy-2,4-pentadienoate + CO2 (R02602, EC 4.1.1.77). Catalysed by 2-oxo-3-hexenedioate decarboxylase: C2L65_38850.
(5) 2-Hydroxy-2,4-pentadienoate => 4-Hydroxy-2-oxopentanoate. 2-Hydroxy-2,4-pentadienoate + H2O <=> 4-Hydroxy-2-oxopentanoate (R02601, EC 4.2.1.80). Catalysed by 2-keto-4-pentenoate hydratase: C2L65_06905, C2L65_29180, C2L65_38865.
(6) 4-Hydroxy-2-oxopentanoate => Pyruvate + Acetaldehyde. Acetaldehyde + Pyruvate <=> 4-Hydroxy-2-oxopentanoate (R00750, EC 4.1.3.39). Catalysed by 4-hydroxy 2-oxovalerate aldolase: dmpG (C2L65_38855).
(7) Acetaldehyde => Acetyl-CoA. Acetaldehyde + CoA + NAD+ <=> Acetyl-CoA + NADH + H+ (R00228, EC 1.2.1.10). Catalysed by acetaldehyde dehydrogenase: C2L65_38860.
(8) New starting compound: 4-Methylcatechol => 2-Hydroxy-5-methyl-cis,cis-muconic semialdehyde. Reaction R05295. No gene is listed for this step.
(9) 2-Hydroxy-5-methyl-cis,cis-muconic semialdehyde => 2-Hydroxy-5-methyl-cis,cis-muconate. 2-Hydroxy-5-methyl-cis,cis-muconic semialdehyde + NAD+ + H2O <=> 2-Hydroxy-5-methyl-cis,cis-muconate + NADH + H+ (R05353, EC 1.2.1.85). Catalysed by aminomuconate-semialdehyde/2-hydroxymuconate-6-semialdehyde dehydrogenase: C2L65_38870.
(10) 2-Hydroxy-5-methyl-cis,cis-muconate <=> 2-Oxo-5-methyl-cis-muconate (R05389, EC 5.3.2.6). Catalysed by 4-oxalocrotonate tautomerase: C2L65_07075, C2L65_21045, C2L65_29990, C2L65_37945, C2L65_37950, C2L65_38005.
(11) 2-Oxo-5-methyl-cis-muconate => 2-Hydroxy-cis-hex-2,4-dienoate. 2-Oxo-5-methyl-cis-muconate <=> 2-Hydroxy-cis-hex-2,4-dienoate + CO2 (R05374, EC 4.1.1.77). Catalysed by 2-oxo-3-hexenedioate decarboxylase: C2L65_38850.
(12) 2-Hydroxy-cis-hex-2,4-dienoate => 4-Hydroxy-2-oxohexanoic acid. Reaction R05864. No gene is listed for this step.
(13) 4-Hydroxy-2-oxohexanoic acid => Pyruvate + Propanal. Reaction R05298. No gene is listed for this step.
(14) Propanal => Propanoyl-CoA. Reaction R09097. No gene is listed for this step.

## Trans-cinnamate degradation, trans-cinnamate => acetyl-CoA (module M00545, partly present)
(1) trans-Cinnamate => cis-3-(3-Carboxyethenyl)-3,5-cyclohexadiene-1,2-diol. trans-Cinnamate + Oxygen + NADH + H+ <=> cis-3-(3-Carboxyethenyl)-3,5-cyclohexadiene-1,2-diol + NAD+ (R06783, EC 1.14.12.19). Catalysed by 3-phenylpropionate/trans-cinnamate dioxygenase ferredoxin reductase component: C2L65_19065, C2L65_28105, C2L65_29250, C2L65_33115, C2L65_33150, C2L65_44710, C2L65_44850; 3-phenylpropionate/trans-cinnamate dioxygenase ferredoxin component: C2L65_23890, C2L65_28100, C2L65_29310, C2L65_38035.
(2) cis-3-(3-Carboxyethenyl)-3,5-cyclohexadiene-1,2-diol => trans-2,3-Dihydroxycinnamate. Reaction R06785. No gene is listed for this step.
(3) From the substrate of step 1: trans-Cinnamate => trans-3-Hydroxycinnamate. Reaction R06781. No gene is listed for this step.
(4) trans-3-Hydroxycinnamate => trans-2,3-Dihydroxycinnamate. trans-3-Hydroxycinnamate + Oxygen + NADH + H+ <=> trans-2,3-Dihydroxycinnamate + H2O + NAD+ (R06787, EC 1.14.13.127). Catalysed by 3-(3-hydroxy-phenyl)propionate hydroxylase: C2L65_16840, C2L65_29535.
(5) trans-2,3-Dihydroxycinnamate => 2-Hydroxy-6-ketononatrienedioate. Reaction R06788. No gene is listed for this step.
(6) 2-Hydroxy-6-ketononatrienedioate => 2-Hydroxy-2,4-pentadienoate. Reaction R06789. No gene is listed for this step.
(7) 2-Hydroxy-2,4-pentadienoate => 4-Hydroxy-2-oxopentanoate. Reaction R02601 (C2L65_06905, C2L65_29180, C2L65_38865), as in step 5 of module M00569.
(8) 4-Hydroxy-2-oxopentanoate => Acetaldehyde. Reaction R00750 (dmpG), as in step 6 of module M00569.
(9) Acetaldehyde => Acetyl-CoA. Reaction R00228 (C2L65_38860), as in step 7 of module M00569.

## Further reactions
* E-Phenylitaconyl-CoA => (2S)-[(R)-Hydroxy(phenyl)methyl]succinyl-CoA. E-Phenylitaconyl-CoA + H2O <=> (2S)-[(R)-Hydroxy(phenyl)methyl]succinyl-CoA (R05599, EC 4.2.1.180). Catalysed by (E)-benzylidenesuccinyl-CoA hydratase: C2L65_16730.
* Naphthalene => cis-1,2-Dihydronaphthalene-1,2-diol. Naphthalene + Oxygen + NADH + H+ <=> cis-1,2-Dihydronaphthalene-1,2-diol + NAD+ (R02968, EC 1.14.12.12). Catalysed by naphthalene 1,2-dioxygenase ferredoxin component: C2L65_39090; naphthalene 1,2-dioxygenase ferredoxin reductase component: C2L65_39085.
* 2-Hydroxycyclohexane-1-carbonyl-CoA => 2-Oxocyclohexane-1-carbonyl-CoA. 2-Hydroxycyclohexane-1-carbonyl-CoA + NAD+ <=> 2-Oxocyclohexane-1-carbonyl-CoA + NADH + H+ (R05582, EC 1.1.1.-). Catalysed by 2-hydroxycyclohexanecarboxyl-CoA dehydrogenase: C2L65_42630.
* Phthalate => cis-4,5-Dihydroxycyclohexa-1(6),2-diene-1,2-dicarboxylate. Phthalate + Oxygen + NADH + H+ <=> cis-4,5-Dihydroxycyclohexa-1(6),2-diene-1,2-dicarboxylate + NAD+ (R03630, EC 1.14.12.7). Catalysed by phthalate 4,5-dioxygenase: C2L65_19050, C2L65_44680.
* 4-Methylcatechol => 3-Methyl-cis,cis-hexadienedioate. 4-Methylcatechol + Oxygen <=> 3-Methyl-cis,cis-hexadienedioate (R05299, EC 1.13.11.1). Catalysed by catechol 1,2-dioxygenase: catA, C2L65_38565.
* 3-Methyl-cis,cis-hexadienedioate <=> 3-Methylmuconolactone (R09229, EC 5.5.1.1). Catalysed by muconate cycloisomerase: C2L65_16970, C2L65_18545.
* Toluate => cis-1,2-Dihydroxy-4-methylcyclohexa-3,5-diene-1-carboxylate. Toluate + Oxygen + NADPH + H+ <=> cis-1,2-Dihydroxy-4-methylcyclohexa-3,5-diene-1-carboxylate + NADP+ (R05291, EC 1.14.12.-). Catalysed by benzoate/toluate 1,2-dioxygenase subunit alpha: C2L65_18560; benzoate/toluate 1,2-dioxygenase subunit beta: benB; benzoate/toluate 1,2-dioxygenase reductase component: C2L65_18570.
* cis-1,2-Dihydroxy-4-methylcyclohexa-3,5-diene-1-carboxylate => 4-Methylcatechol. cis-1,2-Dihydroxy-4-methylcyclohexa-3,5-diene-1-carboxylate + NADP+ <=> 4-Methylcatechol + CO2 + NADPH + H+ (R05293, EC 1.3.1.67). Catalysed by dihydroxycyclohexadiene carboxylate dehydrogenase: benD.
* 3,4-Dihydroxybenzoate => 3-Carboxy-cis,cis-muconate. 3,4-Dihydroxybenzoate + Oxygen <=> 3-Carboxy-cis,cis-muconate (R01631, EC 1.13.11.3). Catalysed by protocatechuate 3,4-dioxygenase, alpha subunit: pcaG (C2L65_28015); protocatechuate 3,4-dioxygenase, beta subunit: pcaH (C2L65_28010).
* 3-Carboxy-cis,cis-muconate => 2-Carboxy-2,5-dihydro-5-oxofuran-2-acetate. 2-Carboxy-2,5-dihydro-5-oxofuran-2-acetate <=> 3-Carboxy-cis,cis-muconate (R03307, EC 5.5.1.2). Catalysed by 3-carboxy-cis,cis-muconate cycloisomerase: C2L65_17660, C2L65_33630.
* 2-Carboxy-2,5-dihydro-5-oxofuran-2-acetate => 2-Oxo-2,3-dihydrofuran-5-acetate. 2-Carboxy-2,5-dihydro-5-oxofuran-2-acetate <=> 2-Oxo-2,3-dihydrofuran-5-acetate + CO2 (R03470, EC 4.1.1.44). Catalysed by 4-carboxymuconolactone decarboxylase: C2L65_07470, C2L65_08625, pcaC (C2L65_17670), C2L65_23985, C2L65_37430, C2L65_42020.
* 4-Hydroxybenzoate => 3,4-Dihydroxybenzoate. 4-Hydroxybenzoate + Oxygen + NADPH + H+ <=> 3,4-Dihydroxybenzoate + NADP+ + H2O (R01298, EC 1.14.13.2). Catalysed by p-hydroxybenzoate 3-monooxygenase: C2L65_17050, C2L65_17645.
* Benzoate => (1R,6S)-1,6-Dihydroxycyclohexa-2,4-diene-1-carboxylate. Benzoate + NADPH + H+ + Oxygen <=> (1R,6S)-1,6-Dihydroxycyclohexa-2,4-diene-1-carboxylate + NADP+ (R05622, EC 1.14.12.10). Catalysed by benzoate/toluate 1,2-dioxygenase subunit alpha: C2L65_18560; benzoate/toluate 1,2-dioxygenase subunit beta: benB; benzoate/toluate 1,2-dioxygenase reductase component: C2L65_18570.
* Toluene => o-Cresol. Toluene + Oxygen + NADH + H+ <=> o-Cresol + NAD+ + H2O (R03560, EC 1.14.13.243). Catalysed by phenol/toluene 2-monooxygenase (NADH) P3/A3: C2L65_07820; phenol/toluene 2-monooxygenase (NADH) P1/A1: C2L65_07810; phenol/toluene 2-monooxygenase (NADH) P2/A2: C2L65_07815; phenol/toluene 2-monooxygenase (NADH) P4/A4: C2L65_07825; phenol/toluene 2-monooxygenase (NADH) P5/A5: C2L65_07830; phenol/toluene 2-monooxygenase (NADH) P0/A0: C2L65_07805.
* o-Cresol => 2,3-Dihydroxytoluene. o-Cresol + Oxygen + NADH + H+ <=> 2,3-Dihydroxytoluene + NAD+ + H2O (R03608, EC 1.14.13.243). Catalysed by phenol/toluene 2-monooxygenase (NADH) P3/A3: C2L65_07820; phenol/toluene 2-monooxygenase (NADH) P1/A1: C2L65_07810; phenol/toluene 2-monooxygenase (NADH) P2/A2: C2L65_07815; phenol/toluene 2-monooxygenase (NADH) P4/A4: C2L65_07825; phenol/toluene 2-monooxygenase (NADH) P5/A5: C2L65_07830; phenol/toluene 2-monooxygenase (NADH) P0/A0: C2L65_07805.
* Phenol => 4-Hydroxybenzoate. 4-Hydroxybenzoate <=> Phenol + CO2 (R01238, EC 4.1.1.61). Catalysed by flavin prenyltransferase: C2L65_14080, C2L65_30855, C2L65_39205.
* epsilon-Caprolactone => 6-Hydroxyhexanoic acid. epsilon-Caprolactone + H2O <=> 6-Hydroxyhexanoic acid (R03751, EC 3.1.1.17, 3.1.1.83). Catalysed by gluconolactonase: C2L65_17575; epsilon-lactone hydrolase: C2L65_01805, C2L65_22025, C2L65_26970.
* 6-Hydroxyhexanoic acid => Adipate semialdehyde. 6-Hydroxyhexanoic acid + NADP+ <=> Adipate semialdehyde + NADPH + H+ (R05231, EC 1.1.1.2). Catalysed by alcohol dehydrogenase (NADP+): C2L65_23745.
* 4-Hydroxyphenylacetate => 3,4-Dihydroxyphenylacetate. 4-Hydroxyphenylacetate + Oxygen + NADH + H+ <=> 3,4-Dihydroxyphenylacetate + NAD+ + H2O (R02698, EC 1.14.14.9). Catalysed by flavin reductase (NADH): hpaC (C2L65_07035), hpaC (C2L65_31435).
* 2-Chloromaleylacetate => 2-Maleylacetate. 2-Chloromaleylacetate + NADH <=> 2-Maleylacetate + NAD+ + Cl- (R05355, EC 1.3.1.32). Catalysed by maleylacetate reductase: C2L65_19170, C2L65_20145, C2L65_23800, C2L65_36035, C2L65_38525.
* (4R,7R)-4-Isopropenyl-7-methyl-2-oxo-oxepanone => (3R)-6-Hydroxy-3-isopropenyl-heptanoate. (4R,7R)-4-Isopropenyl-7-methyl-2-oxo-oxepanone + H2O <=> (3R)-6-Hydroxy-3-isopropenyl-heptanoate (R06390, EC 3.1.1.83). Catalysed by epsilon-lactone hydrolase: C2L65_01805, C2L65_22025, C2L65_26970.
* 3-(3-Hydroxyphenyl)propanoic acid => 3-(2,3-Dihydroxyphenyl)propanoate. 3-(3-Hydroxyphenyl)propanoic acid + Oxygen + NADH + H+ <=> 3-(2,3-Dihydroxyphenyl)propanoate + H2O + NAD+ (R06786, EC 1.14.13.127). Catalysed by 3-(3-hydroxy-phenyl)propionate hydroxylase: C2L65_16840, C2L65_29535.
* Phenylpropanoate => cis-3-(Carboxy-ethyl)-3,5-cyclo-hexadiene-1,2-diol. Phenylpropanoate + Oxygen + NADH + H+ <=> cis-3-(Carboxy-ethyl)-3,5-cyclo-hexadiene-1,2-diol + NAD+ (R06782, EC 1.14.12.19). Catalysed by 3-phenylpropionate/trans-cinnamate dioxygenase ferredoxin reductase component: C2L65_19065, C2L65_28105, C2L65_29250, C2L65_33115, C2L65_33150, C2L65_44710, C2L65_44850; 3-phenylpropionate/trans-cinnamate dioxygenase ferredoxin component: C2L65_23890, C2L65_28100, C2L65_29310, C2L65_38035.
* 1-Methylnaphthalene => cis-1,2-Dihydroxy-1,2-dihydro-8-methylnaphthalene. 1-Methylnaphthalene + Oxygen + NADH + H+ <=> cis-1,2-Dihydroxy-1,2-dihydro-8-methylnaphthalene + NAD+ (R06909, EC 1.14.12.12). Catalysed by naphthalene 1,2-dioxygenase ferredoxin component: C2L65_39090; naphthalene 1,2-dioxygenase ferredoxin reductase component: C2L65_39085.
* 1-Hydroxymethylnaphthalene => 1-Naphthaldehyde. 1-Hydroxymethylnaphthalene + NAD+ <=> 1-Naphthaldehyde + NADH + H+ (R06917, EC 1.1.1.1). Catalysed by S-(hydroxymethyl)glutathione dehydrogenase / alcohol dehydrogenase: C2L65_02445; alcohol dehydrogenase, propanol-preferring: C2L65_27660, C2L65_37555.
* (2-Naphthyl)methanol => 2-Naphthaldehyde. (2-Naphthyl)methanol + NAD+ <=> 2-Naphthaldehyde + NADH + H+ (R06927, EC 1.1.1.1). Catalysed by S-(hydroxymethyl)glutathione dehydrogenase / alcohol dehydrogenase: C2L65_02445; alcohol dehydrogenase, propanol-preferring: C2L65_27660, C2L65_37555.
* Nitrobenzene => Catechol. Nitrobenzene + Oxygen + NADH + H+ <=> Catechol + Nitrite + NAD+ (R07706, EC 1.14.12.23). Catalysed by naphthalene 1,2-dioxygenase ferredoxin component: C2L65_39090; naphthalene 1,2-dioxygenase ferredoxin reductase component: C2L65_39085.
* 2-Bromomaleylacetate => 2-Maleylacetate. 2-Bromomaleylacetate + NADH + H+ <=> 2-Maleylacetate + NAD+ + Bromide (R07781, EC 1.3.1.32). Catalysed by maleylacetate reductase: C2L65_19170, C2L65_20145, C2L65_23800, C2L65_36035, C2L65_38525.
* 2-Fluorobenzoate => 6-Fluorocyclohexadiene-cis,cis-1,2-diol-1-carboxylate. 2-Fluorobenzoate + NADH + H+ + Oxygen <=> 6-Fluorocyclohexadiene-cis,cis-1,2-diol-1-carboxylate + NAD+ (R08101, EC 1.14.12.10). Catalysed by benzoate/toluate 1,2-dioxygenase subunit alpha: C2L65_18560; benzoate/toluate 1,2-dioxygenase subunit beta: benB; benzoate/toluate 1,2-dioxygenase reductase component: C2L65_18570.
* 3-Fluorobenzoate => 5-Fluorocyclohexadiene-cis,cis-1,2-diol-1-carboxylate. 3-Fluorobenzoate + NADH + H+ + Oxygen <=> 5-Fluorocyclohexadiene-cis,cis-1,2-diol-1-carboxylate + NAD+ (R08109, EC 1.14.12.10). Catalysed by benzoate/toluate 1,2-dioxygenase subunit alpha: C2L65_18560; benzoate/toluate 1,2-dioxygenase subunit beta: benB; benzoate/toluate 1,2-dioxygenase reductase component: C2L65_18570.
* 5-Fluorocyclohexadiene-cis,cis-1,2-diol-1-carboxylate => 4-Fluorocatechol. 5-Fluorocyclohexadiene-cis,cis-1,2-diol-1-carboxylate + NAD+ <=> 4-Fluorocatechol + NADH + CO2 + H+ (R08112, EC 1.3.1.25). Catalysed by dihydroxycyclohexadiene carboxylate dehydrogenase: benD.
* 4-Fluorobenzoate => 4-Fluorocyclohexadiene-cis,cis-1,2-diol-1-carboxylate. 4-Fluorobenzoate + NADH + H+ + Oxygen <=> 4-Fluorocyclohexadiene-cis,cis-1,2-diol-1-carboxylate + NAD+ (R08110, EC 1.14.12.10). Catalysed by benzoate/toluate 1,2-dioxygenase subunit alpha: C2L65_18560; benzoate/toluate 1,2-dioxygenase subunit beta: benB; benzoate/toluate 1,2-dioxygenase reductase component: C2L65_18570.
* 4-Fluorocyclohexadiene-cis,cis-1,2-diol-1-carboxylate => 4-Fluorocatechol. 4-Fluorocyclohexadiene-cis,cis-1,2-diol-1-carboxylate + NAD+ <=> 4-Fluorocatechol + NADH + CO2 + H+ (R08113, EC 1.3.1.25). Catalysed by dihydroxycyclohexadiene carboxylate dehydrogenase: benD.
* 2,4-Dinitrotoluene => 4-Methyl-5-nitrocatechol. 2,4-Dinitrotoluene + NADH + Oxygen + H+ <=> 4-Methyl-5-nitrocatechol + NAD+ + Nitrite (R09233, EC 1.14.12.24). Catalysed by naphthalene 1,2-dioxygenase ferredoxin component: C2L65_39090; naphthalene 1,2-dioxygenase ferredoxin reductase component: C2L65_39085.

## Modules complete in this genome
* Homoprotocatechuate degradation, homoprotocatechuate => 2-oxohept-3-enedioate (M00533)
* Benzene degradation, benzene => catechol (M00548)
* Benzoate degradation, benzoate => catechol / methylbenzoate => methylcatechol (M00551)
* Catechol ortho-cleavage, catechol => 3-oxoadipate (M00568)
